Squalene and cholesterol synthesis in Leuconostoc lactis KACC 91922
Subsystem of AGORA 1.03 Leuconostoc lactis KACC 91922, a genome-scale metabolic model of Leuconostoc lactis KACC 91922. It holds 6 reactions and 8 genes.

1. Hydroxymethylglutaryl CoA reductase (ir) (HMGCOARxi)
   2 proton + Hydroxymethylglutaryl-CoA + 2 Nicotinamide adenine dinucleotide - reduced => Coenzyme A + (R)-mevalonate + 2 Nicotinamide adenine dinucleotide  (cytosol)
   Genes: g.241841.CDS.1450

2. Mevalonate Kinase (ATP) Cytosol (MEVK1c)
   ATP + (R)-mevalonate => (R)-5-phosphonatomevalonate(3-) + ADP + proton  (cytosol)
   Genes: g.241841.CDS.601 or (g.241841.CDS.1474 or g.241841.CDS.1262)

3. Phosphomevalonate Kinase, Cytosol (PMEVKc)
   (R)-5-phosphonatomevalonate(3-) + ATP => (R)-5-Diphosphomevalonate + ADP  (cytosol)
   Genes: g.241841.CDS.722

4. Diphosphomevalonate Decarboxylase, Cytosol (DPMVDc)
   (R)-5-Diphosphomevalonate + ATP => ADP + carbon dioxide + Isopentenyl diphosphate + hydrogenphosphate  (cytosol)
   Genes: g.241841.CDS.562

5. Isopentenyl-Diphosphate D-Isomerase (IPDDI), EC 5.3.3.2
   Isopentenyl diphosphate <=> Dimethylallyl diphosphate  (cytosol)
   Genes: g.241841.CDS.857

6. Hydroxymethylglutaryl CoA synthase (HMGCOAS), EC 2.3.3.10
   Coenzyme A + proton + Hydroxymethylglutaryl-CoA <=> Acetoacetyl-CoA + Acetyl-CoA + Water  (cytosol)
   Genes: g.241841.CDS.124